Path2Models BMID000000142113: D-Glutamine and D-glutamate metabolism
Organism: Campylobacter jejuni subsp. jejuni (strain IA3902)
6 reactions and 6 genes.
The model assigns no subsystems; reactions are grouped by the KEGG pathway of their KEGG reaction, so a group may be only a fragment of its pathway. Arrows are two-way because the pipeline did not curate directions.

1. UDP-N-acetylmuramoyl-L-alanine:D-glutamate ligase(ADP-forming) (MNXR5205_i), EC 6.3.2.9
   H(+) + ADP + phosphate + UDP-N-acetylmuramoyl-L-alanyl-D-glutamate(4-) <=> UDP-N-acetylmuramoyl-L-alaninate(3-) + ATP + D-glutamate  (intracellular)
   Genes: CJSA_0404
   KEGG R02783

2. glutamate racemase (MNXR31606_i), EC 5.1.1.3
   L-glutamate <=> D-glutamate  (intracellular)
   Genes: CJSA_1564
   KEGG R00260

3. UDP-N-acetylmuramate:L-alanine ligase (ADP-forming) (MNXR55986_i), EC 6.3.2.8
   H(+) + UDP-N-acetylmuramoyl-L-alaninate(3-) + ADP + phosphate <=> ATP + L-alanine zwitterion + UDP-N-acetyl-alpha-D-muramate  (intracellular)
   Genes: CJSA_0997
   KEGG R03193

4. L-Glutamine amidohydrolase (MNXR32746_i), EC 1.4.1.13, 1.4.7.1, 3.5.1.2, 3.5.1.38, 4.3.3.6, 6.3.5.4, 6.3.5.5
   H2O + L-glutamine zwitterion <=> NH4(+) + L-glutamate  (intracellular)
   Genes: CJSA_0663
   KEGG R00256

5. L-glutamate:NAD+ oxidoreductase (deaminating) (MNXR32818_i), EC 1.4.1.2, 1.4.1.3, 1.4.1.4
   H2O + NAD(+) + L-glutamate <=> H(+) + NADH(2-) + NH4(+) + 2-oxoglutarate  (intracellular)
   Genes: CJSA_0009 or CJSA_0718
   KEGG R00243

6. L-Glutamate:NADP+ oxidoreductase (deaminating) (MNXR33333_i), EC 1.4.1.13, 1.4.1.2, 1.4.1.3, 1.4.1.4
   H2O + NADP(+) + L-glutamate <=> H(+) + NH4(+) + 2-oxoglutarate + NADPH  (intracellular)
   Genes: CJSA_0009 or CJSA_0718
   KEGG R00248

Genes: CJSA_0997, CJSA_0404, CJSA_1564, CJSA_0663, CJSA_0009, CJSA_0718